Valerate metabolism in Megasphaera elsdenii DSM 20460
Subsystem of AGORA 1.03 Megasphaera elsdenii DSM 20460, a genome-scale metabolic model of Megasphaera elsdenii DSM 20460. It holds 11 reactions.

reaction | equation | compartment | EC | gene rule | PMID
5-hydroxyvalerate dehydrogenase | H+ + NADH + 5-Oxopentanoate ⇌ 5-Hydroxyvalerate,5-Hydroxypentanoate + NAD+ | cytosol | - | - | -
Acetyl-CoA:5-hydroxyvalerate CoA-transferase | 5-Hydroxyvalerate,5-Hydroxypentanoate + Acetyl-CoA → 5-Hydroxyvaleryl-CoA,5-Hydroxypentanoyl-CoA + acetate | cytosol | - | - | -
5-hydroxyvaleryl-CoA dehydrogenase | 5-Hydroxyvaleryl-CoA,5-Hydroxypentanoyl-CoA + FAD ⇌ 5-Hydroxy-2-pentenoyl-CoA + FADH2 | cytosol | - | - | -
5-Hydroxy-2-pentenoyl-CoA dehydratase | 5-Hydroxy-2-pentenoyl-CoA → 2,4-Pentadienoyl-CoA + H2O | cytosol | - | - | -
2,4-pentadienoyl- CoA reductase | 2,4-Pentadienoyl-CoA + H+ + NADH ⇌ 3-pentenoyl-CoA + NAD+ | cytosol | - | - | -
3-pentenoyl-CoA Δ3,Δ2-isomerase | 3-pentenoyl-CoA ⇌ 2-pentenoyl-CoA | cytosol | - | - | -
3-Hydroxyisovaleryl-CoA generation (hypothetical reaction) | 2-pentenoyl-CoA + H2O ⇌ 3-Hydroxyisovaleryl-CoA | cytosol | - | - | -
3-Hydroxyisovaleryl-CoA cleavage (hypothetical reaction) | 2 3-Hydroxyisovaleryl-CoA → Pentanoyl Coenzyme A + acetate + H+ + Propanoyl-CoA | cytosol | - | - | -
Valeryl-CoA:acetate CoA transferase | Pentanoyl Coenzyme A + acetate → Valeric Acid + Acetyl-CoA | cytosol | - | - | -
Valeryl-CoA dehydrogenase | 2-pentenoyl-CoA + 4-pentenoyl-CoA ⇌ 2,4-Pentadienoyl-CoA + Pentanoyl Coenzyme A | cytosol | - | - | -
2,4-pentadienoyl- CoA reductase | 2,4-Pentadienoyl-CoA + FADH2 ⇌ 4-pentenoyl-CoA + FAD | cytosol | - | - | -